Lreu_draft_3_refined_part01 (Lactobacillus_reuteri_MM41A_GEM): Peptidoglycan Metabolism
Organism: Limosilactobacillus reuteri
6 reactions and 4 genes.
The model file names no subsystems; reactions are grouped by the subsystem or pathway that their identifiers have in BiGG, VMH, KEGG or MetaCyc, so a group may be only a fragment of its pathway.

1. UDP N acetylmuramoyl L alanyl D glutamate lysine synthetase alpha glutamate, EC 6.3.2.7
   ATP + L-Lysine + UDP-N-acetylmuramoyl-L-alanyl-D-glutamate → ADP + 2 H+ + Phosphate + UDP-N-acetylmuramoyl-L-alanyl-D-glutamyl-L-lysine  (cytosol)
   Genes: MBLCLPDI_00499

2. UDP N acetylmuramoyl L alanyl D glutamyl L lysyl D alanyl D alanine synthetase alpha glutamate, EC 6.3.2.4, 6.3.2.10
   D-Alanyl-D-alanine + ATP + UDP-N-acetylmuramoyl-L-alanyl-D-glutamyl-L-lysine → ADP + Phosphate + UDP-N-acetylmuramoyl-L-alanyl-D-glutamyl-L-lysyl-D-alanyl-D-alanine  (cytosol)
   Genes: MBLCLPDI_00261

3. Phospho N acetylmuramoyl pentapeptide transferase alpha glutamate, EC 2.7.8.13
   UDP-N-acetylmuramoyl-L-alanyl-D-glutamyl-L-lysyl-D-alanyl-D-alanine + Undecaprenyl phosphate → Undecaprenyl-diphospho-N-acetylmuramoyl-L-alanyl-D-glutamyl-L-lysyl-D-alanyl-D-alanine + UMP  (cytosol)
   Genes: MBLCLPDI_00670

4. UDP N acetylglucosamine N acetylmuramyl pentapeptide pyrophosphoryl undecaprenol N acetylglucosamine transferase, EC 2.4.1.227
   Undecaprenyl-diphospho-N-acetylmuramoyl-L-alanyl-D-glutamyl-L-lysyl-D-alanyl-D-alanine + UDP-N-acetyl-D-glucosamine → H+ + Undecaprenyl-diphospho-N-acetylmuramoyl-(N-acetylglucosamine)-L-alanyl-D-glutamyl-L-lysyl-D-alanyl-D-alanine + UDP  (cytosol)
   Genes: MBLCLPDI_00672

5. UDP-N-acetylmuramoyl-L-alanyl-D-glutamyl-L-lysyl-D-alanyl-D-alanine synthetase (gamma-glutamate), EC 6.3.2.10
   D-Alanyl-D-alanine + ATP + UDP-N-acetylmuramoyl-L-alanyl-gamma-D-glutamyl-L-lysine → ADP + H+ + Phosphate + UDP-N-acetylmuramoyl-L-alanyl-gamma-D-glutamyl-L-lysyl-D-alanyl-D-alanine  (cytosol)
   Genes: MBLCLPDI_00261

6. UDP-N-acetylmuramoyl-L-alanyl-D-glutamyl-meso-2,6-diaminopimeloyl-D-alanyl-D-lactate synthetase
   D-Alanyl-D-lactate + ATP + UDP-N-acetylmuramoyl-L-alanyl-D-gamma-glutamyl-meso-2,6-diaminopimelate → ADP + H+ + Phosphate + UDP-N-acetylmuramoyl-L-alanyl-D-glutamyl-meso-2,6-diaminopimeloyl-D-alanyl-D-lactate  (cytosol)
   Genes: MBLCLPDI_00261